Biosynthesis of secondary metabolites - Cronobacter condimenti (part 2 of 3)
KEGG pathway ccon01110
Organism: Cronobacter condimenti (Prokaryotes > Bacteria > Enterobacteria > Cronobacter)
Derived from the reference map by orthology, which does not show that the pathway is active here.

## Lycopene biosynthesis, geranylgeranyl-PP => lycopene (module M00097, complete in this genome)
Step 12: all-trans-Neurosporene <=> Lycopene. all-trans-Neurosporene + Reduced acceptor + Oxygen <=> Lycopene + Acceptor + 2 H2O (R04800, EC 1.3.99.26, 1.3.99.31). Catalysed by phytoene desaturase: AFK62_16830.

## Trehalose biosynthesis, D-glucose-1P => trehalose (module M00565, complete in this genome)
Step 1: D-Glucose 1-phosphate <=> ADP-glucose. ATP + D-Glucose 1-phosphate <=> Diphosphate + ADP-glucose (R00948, EC 2.7.7.27). Catalysed by glucose-1-phosphate adenylyltransferase: glgC (AFK62_18750).
Step 2: ADP-glucose <=> Amylose. ADP-glucose + Amylose <=> ADP + Amylose (R02421, EC 2.4.1.21). Catalysed by starch synthase: glgA (AFK62_18745).
Step 3: Amylose <=> Starch (R02110, EC 2.4.1.18). Catalysed by 1,4-alpha-glucan branching enzyme: AFK62_18760.
Step 4: Starch <=> Maltodextrin. Starch + n H2O <=> (n+1) Maltodextrin (R11261, EC 3.2.1.68). Catalysed by isoamylase: AFK62_20015.
Step 5: Maltodextrin <=> 1-alpha-D-[(1->4)-alpha-D-Glucosyl](n-1)-alpha-D-glucopyranoside (R01824, EC 5.4.99.15). Catalysed by (1->4)-alpha-D-glucan 1-alpha-D-glucosylmutase: AFK62_20020.
Step 6: 1-alpha-D-[(1->4)-alpha-D-Glucosyl](n-1)-alpha-D-glucopyranoside <=> alpha,alpha-Trehalose. 1-alpha-D-[(1->4)-alpha-D-Glucosyl](n-1)-alpha-D-glucopyranoside + H2O <=> alpha,alpha-Trehalose + Maltodextrin (R11256, EC 3.2.1.141). Catalysed by maltooligosyltrehalose trehalohydrolase: AFK62_20025.

## Pantothenate biosynthesis, valine/L-aspartate => pantothenate (module M00119, complete in this genome)
Step 1: L-Valine <=> 3-Methyl-2-oxobutanoic acid. Reaction R01214 (AFK62_01215), as in step 5 of module M00019.
Step 2: 3-Methyl-2-oxobutanoic acid <=> 2-Dehydropantoate. 5,10-Methylenetetrahydrofolate + 3-Methyl-2-oxobutanoic acid + H2O <=> Tetrahydrofolate + 2-Dehydropantoate (R01226, EC 2.1.2.11). Catalysed by 3-methyl-2-oxobutanoate hydroxymethyltransferase: panB (AFK62_03885).
Step 3: 2-Dehydropantoate <=> (R)-Pantoate. (R)-Pantoate + NADP+ <=> 2-Dehydropantoate + NADPH + H+ (R02472, EC 1.1.1.169). Catalysed by 2-dehydropantoate 2-reductase: AFK62_05055.
Step 4: New starting compound: L-Aspartate <=> beta-Alanine. L-Aspartate <=> beta-Alanine + CO2 (R00489, EC 4.1.1.11). Catalysed by aspartate 1-decarboxylase: AFK62_03870.
Step 5: (R)-Pantoate + beta-Alanine <=> Pantothenate. ATP + (R)-Pantoate + beta-Alanine <=> AMP + Diphosphate + Pantothenate (R02473, EC 6.3.2.1). Catalysed by pantoate--beta-alanine ligase: panC (AFK62_03875).

## Leucine biosynthesis, 2-oxoisovalerate => 2-oxoisocaproate (module M00432, complete in this genome)
Step 1: 3-Methyl-2-oxobutanoic acid + Acetyl-CoA <=> alpha-Isopropylmalate. alpha-Isopropylmalate + CoA <=> Acetyl-CoA + 3-Methyl-2-oxobutanoic acid + H2O (R01213, EC 2.3.3.13). Catalysed by 2-isopropylmalate synthase: AFK62_03595.
Step 2: alpha-Isopropylmalate <=> (2R,3S)-3-Isopropylmalate. alpha-Isopropylmalate <=> 2-Isopropylmaleate + H2O (R03968, EC 4.2.1.33). Catalysed by 3-isopropylmalate/(R)-2-methylmalate dehydratase large subunit: AFK62_03585; 3-isopropylmalate/(R)-2-methylmalate dehydratase small subunit: leuD (AFK62_03580). Then: (2R,3S)-3-Isopropylmalate <=> 2-Isopropylmaleate + H2O (R04001, EC 4.2.1.33). Catalysed by 3-isopropylmalate/(R)-2-methylmalate dehydratase large subunit: AFK62_03585; 3-isopropylmalate/(R)-2-methylmalate dehydratase small subunit: leuD.
Step 3: (2R,3S)-3-Isopropylmalate => 4-Methyl-2-oxopentanoate. (2R,3S)-3-Isopropylmalate + NAD+ <=> (2S)-2-Isopropyl-3-oxosuccinate + NADH + H+ (R04426, EC 1.1.1.85). Catalysed by 3-isopropylmalate dehydrogenase: AFK62_03590. Then: 4-Methyl-2-oxopentanoate + CO2 <=> (2S)-2-Isopropyl-3-oxosuccinate (R01652). Non-enzymatic.

## Aerobactin biosynthesis, lysine => aerobactin (module M00918, complete in this genome)
Step 1: L-Lysine <=> N6-Hydroxy-L-lysine. L-Lysine + Oxygen + NADPH + H+ <=> N6-Hydroxy-L-lysine + NADP+ + H2O (R00448, EC 1.14.13.59). Catalysed by lysine N6-hydroxylase: AFK62_20065.
Step 2: N6-Hydroxy-L-lysine <=> N6-Acetyl-N6-hydroxy-L-lysine. Acetyl-CoA + N6-Hydroxy-L-lysine <=> CoA + N6-Acetyl-N6-hydroxy-L-lysine (R03168, EC 2.3.1.102). Catalysed by acetyl CoA:N6-hydroxylysine acetyl transferase: AFK62_20055.
Step 3: N6-Acetyl-N6-hydroxy-L-lysine + Citrate <=> N2-Citryl-N6-acetyl-N6-hydroxy-L-lysine. Citrate + N6-Acetyl-N6-hydroxy-L-lysine + ATP <=> N2-Citryl-N6-acetyl-N6-hydroxy-L-lysine + AMP + Diphosphate (R10090, EC 6.3.2.38). Catalysed by N2-citryl-N6-acetyl-N6-hydroxylysine synthase: AFK62_20050.
Step 4: N2-Citryl-N6-acetyl-N6-hydroxy-L-lysine <=> Aerobactin. N2-Citryl-N6-acetyl-N6-hydroxy-L-lysine + N6-Acetyl-N6-hydroxy-L-lysine + ATP <=> Aerobactin + AMP + Diphosphate (R10091, EC 6.3.2.39). Catalysed by aerobactin synthase: AFK62_20060.

## Phenylalanine biosynthesis, chorismate => phenylpyruvate => phenylalanine (module M00024, complete in this genome)
Step 1: Chorismate <=> Prephenate (R01715, EC 5.4.99.5). Catalysed by chorismate mutase / prephenate dehydratase: pheA (AFK62_15125); chorismate mutase / prephenate dehydrogenase: tyrA (AFK62_15135).
Step 2: Prephenate <=> Phenylpyruvate. Prephenate <=> Phenylpyruvate + H2O + CO2 (R01373, EC 4.2.1.51). Catalysed by chorismate mutase / prephenate dehydratase: pheA.
Step 3: Phenylpyruvate <=> L-Phenylalanine. L-Phenylalanine + 2-Oxoglutarate <=> Phenylpyruvate + L-Glutamate (R00694, EC 2.6.1.1, 2.6.1.57, 2.6.1.9). Catalysed by aspartate aminotransferase: AFK62_07110; histidinol-phosphate aminotransferase: AFK62_12475; aromatic-amino-acid transaminase: AFK62_17840.

## C10-C20 isoprenoid biosynthesis, bacteria (module M00364, complete in this genome)
Step 1: Dimethylallyl diphosphate + Isopentenyl diphosphate <=> Geranyl diphosphate. Dimethylallyl diphosphate + Isopentenyl diphosphate <=> Diphosphate + Geranyl diphosphate (R01658, EC 2.5.1.1). Catalysed by farnesyl diphosphate synthase: AFK62_05035; geranylgeranyl diphosphate synthase, type II: AFK62_16810.
Step 2: Geranyl diphosphate + Isopentenyl diphosphate <=> trans,trans-Farnesyl diphosphate. Geranyl diphosphate + Isopentenyl diphosphate <=> Diphosphate + trans,trans-Farnesyl diphosphate (R02003, EC 2.5.1.10). Catalysed by farnesyl diphosphate synthase: AFK62_05035; geranylgeranyl diphosphate synthase, type II: AFK62_16810.
Step 3: trans,trans-Farnesyl diphosphate + Isopentenyl diphosphate <=> Geranylgeranyl diphosphate. trans,trans-Farnesyl diphosphate + Isopentenyl diphosphate <=> Diphosphate + Geranylgeranyl diphosphate (R02061, EC 2.5.1.29). Catalysed by geranylgeranyl diphosphate synthase, type II: AFK62_16810.

## Cysteine biosynthesis, serine => cysteine (module M00021, complete in this genome)
Step 1: L-Serine <=> O-Acetyl-L-serine. L-Serine + Acetyl-CoA <=> O-Acetyl-L-serine + CoA (R00586, EC 2.3.1.30). Catalysed by serine O-acetyltransferase: cysE (AFK62_19495).
Step 2: O-Acetyl-L-serine + Hydrogen sulfide <=> L-Cysteine. O-Acetyl-L-serine + Hydrogen sulfide <=> L-Cysteine + Acetate (R00897, EC 2.5.1.47). Catalysed by cysteine synthase: AFK62_14325.

## Lysine biosynthesis, DAP aminotransferase pathway, aspartate => lysine (module M00527, partly present)
Step 1: L-Aspartate <=> 4-Phospho-L-aspartate. Reaction R00480 (AFK62_17985, thrA, metL), as in step 1 of module M00018.
Step 2: 4-Phospho-L-aspartate <=> L-Aspartate 4-semialdehyde. Reaction R02291 (AFK62_18765), as in step 2 of module M00018.
Step 3: L-Aspartate 4-semialdehyde <=> (2S,4S)-4-Hydroxy-2,3,4,5-tetrahydrodipicolinate. L-Aspartate 4-semialdehyde + Pyruvate <=> (2S,4S)-4-Hydroxy-2,3,4,5-tetrahydrodipicolinate + H2O (R10147, EC 4.3.3.7). Catalysed by 4-hydroxy-tetrahydrodipicolinate synthase: AFK62_14595.
Step 4: (2S,4S)-4-Hydroxy-2,3,4,5-tetrahydrodipicolinate <=> 2,3,4,5-Tetrahydrodipicolinate. 2,3,4,5-Tetrahydrodipicolinate + NAD+ + H2O <=> (2S,4S)-4-Hydroxy-2,3,4,5-tetrahydrodipicolinate + NADH + H+ (R04198, EC 1.17.1.8). Catalysed by 4-hydroxy-tetrahydrodipicolinate reductase: AFK62_03430. Alternatively: 2,3,4,5-Tetrahydrodipicolinate + NADP+ + H2O <=> (2S,4S)-4-Hydroxy-2,3,4,5-tetrahydrodipicolinate + NADPH + H+ (R04199, EC 1.17.1.8). Catalysed by 4-hydroxy-tetrahydrodipicolinate reductase: AFK62_03430.
Step 5: 2,3,4,5-Tetrahydrodipicolinate <=> LL-2,6-Diaminoheptanedioate. Reaction R07613. No gene is listed for this step.
Step 6: LL-2,6-Diaminoheptanedioate <=> meso-2,6-Diaminoheptanedioate (R02735, EC 5.1.1.7). Catalysed by diaminopimelate epimerase: dapF (AFK62_01390).
Step 7: meso-2,6-Diaminoheptanedioate <=> L-Lysine. meso-2,6-Diaminoheptanedioate <=> L-Lysine + CO2 (R00451, EC 4.1.1.20). Catalysed by diaminopimelate decarboxylase: AFK62_16020.

## Ornithine-ammonia cycle (module M00978, partly present)
Step 1: Ammonia <=> L-Glutamine. ATP + L-Glutamate + Ammonia <=> ADP + Orthophosphate + L-Glutamine (R00253, EC 6.3.1.2). Catalysed by glutamine synthetase: glnA (AFK62_19850).
Step 2: L-Glutamine <=> Carbamoyl phosphate. 2 ATP + L-Glutamine + HCO3- + H2O <=> 2 ADP + Orthophosphate + L-Glutamate + Carbamoyl phosphate (R00575, EC 6.3.5.5). Catalysed by carbamoyl-phosphate synthase large subunit: carB (AFK62_03440); carbamoyl-phosphate synthase small subunit: AFK62_03435.
Step 3: Carbamoyl phosphate <=> L-Citrulline. Carbamoyl phosphate + L-Ornithine <=> Orthophosphate + L-Citrulline (R01398, EC 2.1.3.3). Catalysed by ornithine carbamoyltransferase: AFK62_02615, AFK62_02640.
Step 4: L-Citrulline <=> N-(L-Arginino)succinate. ATP + L-Citrulline + L-Aspartate <=> AMP + Diphosphate + N-(L-Arginino)succinate (R01954, EC 6.3.4.5). Catalysed by argininosuccinate synthase: AFK62_01110.
Step 5: N-(L-Arginino)succinate <=> L-Arginine. N-(L-Arginino)succinate <=> Fumarate + L-Arginine (R01086, EC 4.3.2.1). Catalysed by argininosuccinate lyase: AFK62_01115.
Step 6: L-Arginine <=> CO2 + Ammonia. Reaction R13308. No gene is listed for this step.

## dTDP-L-Rha biosynthesis, Glc-1P => dTDP-L-Rha (module M00793, partly present)
Step 1: D-Glucose 1-phosphate <=> dTDP-glucose. dTTP + D-Glucose 1-phosphate <=> Diphosphate + dTDP-glucose (R02328, EC 2.7.7.24). Catalysed by glucose-1-phosphate thymidylyltransferase: AFK62_01295.
Step 2: dTDP-glucose <=> dTDP-4-oxo-6-deoxy-D-glucose. dTDP-glucose <=> dTDP-4-oxo-6-deoxy-D-glucose + H2O (R06513, EC 4.2.1.46). Catalysed by dTDP-glucose 4,6-dehydratase: AFK62_01290.
Step 3: dTDP-4-oxo-6-deoxy-D-glucose <=> dTDP-4-dehydro-beta-L-rhamnose. Reaction R06514. No gene is listed for this step.
Step 4: dTDP-4-dehydro-beta-L-rhamnose <=> dTDP-L-rhamnose. Reaction R02777. No gene is listed for this step.

## Zeaxanthin biosynthesis, lycopene => beta-carotene => zeaxanthin (module M01045, partly present)
Step 1: Lycopene <=> gamma-Carotene (R05341, EC 5.5.1.19). Catalysed by lycopene beta-cyclase: AFK62_16825.
Step 2: gamma-Carotene <=> beta-Carotene (R03824, EC 5.5.1.19). Catalysed by lycopene beta-cyclase: AFK62_16825.
Step 3: beta-Carotene <=> beta-Cryptoxanthin. Reaction R07558. No gene is listed for this step.
Step 4: beta-Cryptoxanthin <=> Zeaxanthin. Reaction R07559. No gene is listed for this step.

## Further reactions
  3-Oxo-OPC8-CoA <=> OPC6-CoA. OPC6-CoA + Acetyl-CoA <=> CoA + 3-Oxo-OPC8-CoA (R07891, EC 2.3.1.16). Catalysed by acetyl-CoA acyltransferase: fadA (AFK62_01560), fadI (AFK62_13675).
  3-Oxo-OPC6-CoA <=> OPC4-CoA. OPC4-CoA + Acetyl-CoA <=> CoA + 3-Oxo-OPC6-CoA (R07895, EC 2.3.1.16). Catalysed by acetyl-CoA acyltransferase: fadA, fadI.
  3-Oxo-OPC4-CoA <=> (+)-7-Isojasmonic acid CoA. (+)-7-Isojasmonic acid CoA + Acetyl-CoA <=> CoA + 3-Oxo-OPC4-CoA (R07899, EC 2.3.1.16). Catalysed by acetyl-CoA acyltransferase: fadA, fadI.
  Acetyl-CoA <=> Acetoacetyl-CoA. 2 Acetyl-CoA <=> CoA + Acetoacetyl-CoA (R00238, EC 2.3.1.16, 2.3.1.9). Catalysed by acetyl-CoA C-acetyltransferase: AFK62_16080; acetyl-CoA acyltransferase: fadA, fadI.
  trans-Anhydromevalonate 5-phosphate <=> Isopentenyl phosphate. trans-Anhydromevalonate 5-phosphate <=> Isopentenyl phosphate + CO2 (R12895, EC 4.1.1.126). Catalysed by flavin prenyltransferase: AFK62_13555, AFK62_15610.
  2-Phosphoglycolate <=> Glycolate. 2-Phosphoglycolate + H2O <=> Glycolate + Orthophosphate (R01334, EC 3.1.3.18). Catalysed by phosphoglycolate phosphatase: AFK62_18500.
  Hydrogen peroxide <=> Oxygen. 2 Hydrogen peroxide <=> Oxygen + 2 H2O (R00009, EC 1.11.1.6). Catalysed by catalase: katE (AFK62_08350).
  Glycine <=> L-Serine. 5,10-Methylenetetrahydrofolate + Glycine + H2O <=> Tetrahydrofolate + L-Serine (R00945, EC 2.1.2.1). Catalysed by glycine hydroxymethyltransferase: AFK62_14875.
  Hydroxypyruvate <=> D-Glycerate. D-Glycerate + NAD+ <=> Hydroxypyruvate + NADH + H+ (R01388, EC 1.1.1.81). Catalysed by glyoxylate/hydroxypyruvate/2-ketogluconate reductase: AFK62_19250; glyoxylate/hydroxypyruvate reductase: ghrA (AFK62_07445).
  Hydroxypyruvate <=> D-Glycerate. D-Glycerate + NADP+ <=> Hydroxypyruvate + NADPH + H+ (R01392, EC 1.1.1.79, 1.1.1.81). Catalysed by glyoxylate/hydroxypyruvate/2-ketogluconate reductase: AFK62_19250; glyoxylate/hydroxypyruvate reductase: ghrA.
  Glycine <=> Ammonia. Glycine + Tetrahydrofolate + NAD+ <=> 5,10-Methylenetetrahydrofolate + Ammonia + CO2 + NADH + H+ (R01221, EC 1.4.1.27). Catalysed by glycine cleavage system P protein (glycine dehydrogenase): AFK62_16175; dihydrolipoyl dehydrogenase: AFK62_03795; glycine cleavage system T protein (aminomethyltransferase): gcvT (AFK62_16185); glycine cleavage system H protein: AFK62_16180.
  D-Fructose 6-phosphate <=> D-Mannose 6-phosphate. D-Mannose 6-phosphate <=> D-Fructose 6-phosphate (R00772, EC 5.3.1.8). Catalysed by mannose-6-phosphate isomerase: AFK62_09125, AFK62_10275.
  D-Mannose 6-phosphate <=> D-Mannose 1-phosphate (R01818, EC 5.4.2.8). Catalysed by phosphomannomutase: AFK62_12585.
  D-Mannose 1-phosphate <=> GDP-mannose. GTP + D-Mannose 1-phosphate <=> Diphosphate + GDP-mannose (R00885, EC 2.7.7.13). Catalysed by mannose-1-phosphate guanylyltransferase: cpsB (AFK62_12590).
  Anthraniloyl-CoA <=> 2-Methylquinolin-4-ol. Anthraniloyl-CoA + 2 Malonyl-CoA <=> 2-Methylquinolin-4-ol + 3 CO2 + 3 CoA (R12049, EC 2.3.1.-). Catalysed by acyl carrier protein: AFK62_07825.
  Indoleglycerol phosphate <=> Indole. Indoleglycerol phosphate <=> Indole + D-Glyceraldehyde 3-phosphate (R02340, EC 4.2.1.20). Catalysed by tryptophan synthase alpha chain: AFK62_10660; tryptophan synthase beta chain: AFK62_10655.
  L-Methionine <=> S-Adenosyl-L-methionine. Orthophosphate + Diphosphate + S-Adenosyl-L-methionine <=> ATP + L-Methionine + H2O (R00177, EC 2.5.1.6). Catalysed by S-adenosylmethionine synthetase: AFK62_16290.
  delta-Carotene <=> alpha-Carotene (R06962, EC 5.5.1.19). Catalysed by lycopene beta-cyclase: AFK62_16825.
  Prephenate <=> L-Arogenate. Oxaloacetate + L-Arogenate <=> L-Aspartate + Prephenate (R01731, EC 2.6.1.57). Catalysed by aromatic-amino-acid transaminase: AFK62_17840.
  L-Arogenate <=> L-Phenylalanine. L-Arogenate <=> L-Phenylalanine + H2O + CO2 (R00691, EC 4.2.1.51). Catalysed by chorismate mutase / prephenate dehydratase: pheA.
  L-Lysine <=> Cadaverine. L-Lysine <=> Cadaverine + CO2 (R00462, EC 4.1.1.18). Catalysed by lysine decarboxylase: AFK62_04100.
  L-Glutamate + L-Cysteine => gamma-L-Glutamyl-L-cysteine. ATP + L-Glutamate + L-Cysteine <=> ADP + Orthophosphate + gamma-L-Glutamyl-L-cysteine (R00894, EC 6.3.2.2). Catalysed by glutamate---cysteine ligase: AFK62_15470.
  trans,trans-Farnesyl diphosphate <=> di-trans,poly-cis-Undecaprenyl diphosphate. trans,trans-Farnesyl diphosphate + 8 Isopentenyl diphosphate <=> di-trans,poly-cis-Undecaprenyl diphosphate + 8 Diphosphate (R06447, EC 2.5.1.31). Catalysed by undecaprenyl diphosphate synthase: AFK62_04035.
  trans,trans-Farnesyl diphosphate <=> all-trans-Octaprenyl diphosphate. trans,trans-Farnesyl diphosphate + 5 Isopentenyl diphosphate <=> all-trans-Octaprenyl diphosphate + 5 Diphosphate (R09248, EC 2.5.1.90). Catalysed by octaprenyl-diphosphate synthase: AFK62_02190.
  Acyl-carrier protein + Malonyl-CoA <=> Malonyl-[acyl-carrier protein]. Malonyl-CoA + Acyl-carrier protein <=> CoA + Malonyl-[acyl-carrier protein] (R01626, EC 2.3.1.39). Catalysed by [acyl-carrier-protein] S-malonyltransferase: AFK62_07815.
  Acetyl-CoA <=> Malonyl-CoA. ATP + Acetyl-CoA + HCO3- <=> ADP + Orthophosphate + Malonyl-CoA (R00742, EC 6.4.1.2). Catalysed by acetyl-CoA carboxylase, biotin carboxylase subunit: AFK62_01895; acetyl-CoA carboxylase carboxyl transferase subunit alpha: AFK62_04090; acetyl-CoA carboxylase carboxyl transferase subunit beta: AFK62_13580; acetyl-CoA carboxylase biotin carboxyl carrier protein: AFK62_01900.
  Acetate <=> Acetyl-CoA. ATP + Acetate + CoA <=> AMP + Diphosphate + Acetyl-CoA (R00235, EC 6.2.1.1). Catalysed by acetyl-CoA synthetase: AFK62_17730.
  Propanoyl-CoA + Acetyl-CoA <=> 2-Methylacetoacetyl-CoA. Propanoyl-CoA + Acetyl-CoA <=> CoA + 2-Methylacetoacetyl-CoA (R00927, EC 2.3.1.16). Catalysed by acetyl-CoA acyltransferase: fadA, fadI.
  cis-beta-D-Glucosyl-2-hydroxycinnamate <=> cis-2-Hydroxycinnamate. cis-beta-D-Glucosyl-2-hydroxycinnamate + H2O <=> cis-2-Hydroxycinnamate + D-Glucose (R04998, EC 3.2.1.21). Catalysed by beta-glucosidase: AFK62_12835.
  Acetaldehyde <=> Acetate. Acetaldehyde + NADP+ + H2O <=> Acetate + NADPH + H+ (R00711, EC 1.2.1.-). Catalysed by aldehyde dehydrogenase: AFK62_10265.
  Malonyl-CoA <=> Dodecanoyl-[acyl-carrier protein]. Malonyl-CoA + Acetyl-CoA <=> Dodecanoyl-[acyl-carrier protein] (R11671). Catalysed by 3-oxoacyl-[acyl-carrier protein] reductase: fabG (AFK62_07820), AFK62_12025, AFK62_12030; enoyl-[acyl-carrier protein] reductase I: AFK62_10505; [acyl-carrier-protein] S-malonyltransferase: AFK62_07815.
  L-Aspartate <=> Oxaloacetate. L-Aspartate + 2-Oxoglutarate <=> Oxaloacetate + L-Glutamate (R00355, EC 2.6.1.1). Catalysed by aspartate aminotransferase: AFK62_07110.
  Oxaloacetate <=> Phosphoenolpyruvate. ATP + Oxaloacetate <=> ADP + Phosphoenolpyruvate + CO2 (R00341, EC 4.1.1.49). Catalysed by phosphoenolpyruvate carboxykinase (ATP): AFK62_18590.
  Pyruvate <=> Phosphoenolpyruvate. ATP + Pyruvate + H2O <=> AMP + Phosphoenolpyruvate + Orthophosphate (R00199, EC 2.7.9.2). Catalysed by pyruvate, water dikinase: AFK62_08550.
  Pyruvate <=> Phosphoenolpyruvate. ATP + Pyruvate <=> ADP + Phosphoenolpyruvate (R00200, EC 2.7.1.40). Catalysed by pyruvate kinase: AFK62_08620, AFK62_11560.
  Pyruvate <=> Acetyl-CoA. Pyruvate + CoA + NAD+ <=> Acetyl-CoA + CO2 + NADH + H+ (R00209, EC 1.2.1.104). Catalysed by pyruvate dehydrogenase E1 component: aceE (AFK62_03785); dihydrolipoyl dehydrogenase: AFK62_03795; pyruvate dehydrogenase E2 component (dihydrolipoyllysine-residue acetyltransferase): aceF (AFK62_03790).
  Pyruvate <=> Acetyl-CoA. 2 Reduced ferredoxin + Acetyl-CoA + CO2 + 2 H+ <=> 2 Oxidized ferredoxin + Pyruvate + CoA (R01196, EC 1.2.7.1). Catalysed by pyruvate-ferredoxin/flavodoxin oxidoreductase: AFK62_10250.
  4-Coumarate <=> 4-Hydroxystyrene. 4-Coumarate <=> 4-Hydroxystyrene + CO2 (R02952, EC 4.1.1.102). Catalysed by flavin prenyltransferase: AFK62_13555, AFK62_15610.
  Sinapyl alcohol <=> Syringyl lignin (R03919, EC 1.11.1.21). Catalysed by catalase-peroxidase: AFK62_16415.
  L-Tyrosine <=> 3-(4-Hydroxyphenyl)pyruvate. L-Tyrosine + 2-Oxoglutarate <=> 3-(4-Hydroxyphenyl)pyruvate + L-Glutamate (R00734, EC 2.6.1.1, 2.6.1.57, 2.6.1.9). Catalysed by aspartate aminotransferase: AFK62_07110; histidinol-phosphate aminotransferase: AFK62_12475; aromatic-amino-acid transaminase: AFK62_17840.
  Coniferyl alcohol <=> Guaiacyl lignin (R02596, EC 1.11.1.21). Catalysed by catalase-peroxidase: AFK62_16415.
  4-Coumaryl alcohol <=> p-Hydroxyphenyl lignin (R04007, EC 1.11.1.21). Catalysed by catalase-peroxidase: AFK62_16415.
  all-trans-Neurosporene <=> beta-Zeacarotene (R04801, EC 5.5.1.19). Catalysed by lycopene beta-cyclase: AFK62_16825.
  Dimethylallyl diphosphate <=> tRNA containing 6-isopentenyladenosine. Dimethylallyl diphosphate + tRNA adenine <=> Diphosphate + tRNA containing 6-isopentenyladenosine (R01122, EC 2.5.1.75). Catalysed by tRNA dimethylallyltransferase: miaA (AFK62_17495).
  Dimethylallyl diphosphate <=> 1-Hydroxy-2-methyl-2-butenyl 4-diphosphate. Dimethylallyl diphosphate + 2 Oxidized ferredoxin + H2O <=> 1-Hydroxy-2-methyl-2-butenyl 4-diphosphate + 2 Reduced ferredoxin + 2 H+ (R08210, EC 1.17.7.4). Catalysed by 4-hydroxy-3-methylbut-2-en-1-yl diphosphate reductase: ispH.
  Menaquinone <=> Menaquinol. Menaquinone + H+ + NADH <=> Menaquinol + NAD+ (R02964, EC 1.6.5.2). Catalysed by NAD(P)H dehydrogenase (quinone): AFK62_11075; NAD(P)H dehydrogenase (quinone): AFK62_07315; NAD(P)H dehydrogenase (quinone): AFK62_17340.
  Isochorismate <=> (2S,3S)-2,3-Dihydro-2,3-dihydroxybenzoate. Isochorismate + H2O <=> (2S,3S)-2,3-Dihydro-2,3-dihydroxybenzoate + Pyruvate (R03037, EC 3.3.2.1). Catalysed by bifunctional isochorismate lyase / aryl carrier protein: AFK62_14470.
  (2S,3S)-2,3-Dihydro-2,3-dihydroxybenzoate <=> 2,3-Dihydroxybenzoate. (2S,3S)-2,3-Dihydro-2,3-dihydroxybenzoate + NAD+ <=> 2,3-Dihydroxybenzoate + NADH + H+ (R01505, EC 1.3.1.28). Catalysed by 2,3-dihydro-2,3-dihydroxybenzoate dehydrogenase: AFK62_14465.
  2,3-Dihydroxybenzoate <=> Enterochelin. 6 ATP + 3 2,3-Dihydroxybenzoate + 3 L-Serine <=> Enterochelin + 6 AMP + 6 Diphosphate (R07644, EC 6.3.2.14). Catalysed by bifunctional isochorismate lyase / aryl carrier protein: AFK62_14470; enterobactin synthetase component D / holo-[acyl-carrier protein] synthase: AFK62_05615; 2,3-dihydroxybenzoate---[aryl-carrier protein] ligase: entE (AFK62_14475); L-serine---[L-seryl-carrier protein] ligase: entF (AFK62_05635).
  Phylloquinol <=> Phylloquinone. Phylloquinone + NADH + H+ <=> Phylloquinol + NAD+ (R03816, EC 1.6.5.2). Catalysed by NAD(P)H dehydrogenase (quinone): AFK62_11075; NAD(P)H dehydrogenase (quinone): AFK62_07315; NAD(P)H dehydrogenase (quinone): AFK62_17340.
  (S)-2-Acetolactate <=> (R)-Acetoin. (S)-2-Acetolactate <=> (R)-Acetoin + CO2 (R02948, EC 4.1.1.5). Catalysed by acetolactate decarboxylase: AFK62_14180.
  Diacetyl <=> (S)-Acetoin. Diacetyl + NADH + H+ <=> (S)-Acetoin + NAD+ (R09078, EC 1.1.1.304). Catalysed by meso-butanediol dehydrogenase / (S,S)-butanediol dehydrogenase / diacetyl reductase: AFK62_14170; meso-butanediol dehydrogenase / (S,S)-butanediol dehydrogenase / diacetyl reductase: AFK62_09520.
  L-Valine <=> 3-Methyl-2-oxobutanoic acid. L-Valine + Pyruvate <=> 3-Methyl-2-oxobutanoic acid + L-Alanine (R01215, EC 2.6.1.66). Catalysed by valine--pyruvate aminotransferase: avtA (AFK62_19365); alanine-synthesizing transaminase: AFK62_13435.
  2-Oxoglutarate <=> Succinyl-CoA. 2-Oxoglutarate + CoA + NAD+ <=> Succinyl-CoA + CO2 + NADH + H+ (R08549, EC 1.2.1.105). Catalysed by 2-oxoglutarate dehydrogenase E1 component: AFK62_06140; dihydrolipoyl dehydrogenase: AFK62_03795; 2-oxoglutarate dehydrogenase E2 component (dihydrolipoamide succinyltransferase): AFK62_06145.
  L-Glutamate <=> 2-Oxoglutarate. 2 L-Glutamate + NADP+ <=> L-Glutamine + 2-Oxoglutarate + NADPH + H+ (R00114, EC 1.4.1.13). Catalysed by glutamate synthase (NADPH) large chain: gltB (AFK62_02065); glutamate synthase (NADPH) small chain: AFK62_02060.
  L-Glutamate <=> L-Glutamyl 5-phosphate. ATP + L-Glutamate <=> ADP + L-Glutamyl 5-phosphate (R00239, EC 2.7.2.11). Catalysed by glutamate 5-kinase: AFK62_04325.
  L-Glutamate <=> N-Acetyl-L-glutamate. Acetyl-CoA + L-Glutamate <=> CoA + N-Acetyl-L-glutamate (R00259, EC 2.3.1.1). Catalysed by amino-acid N-acetyltransferase: AFK62_15885.
  N-Acetyl-L-glutamate <=> N-Acetyl-L-glutamate 5-phosphate. ATP + N-Acetyl-L-glutamate <=> ADP + N-Acetyl-L-glutamate 5-phosphate (R02649, EC 2.7.2.8). Catalysed by acetylglutamate kinase: AFK62_01105.
  L-Glutamate + L-Aspartate 4-semialdehyde <=> 2-Oxoglutarate + L-2,4-Diaminobutanoate (R06977, EC 2.6.1.76). Catalysed by diaminobutyrate-2-oxoglutarate transaminase: AFK62_00210.
  Uroporphyrinogen I <=> Coproporphyrinogen I. Uroporphyrinogen I <=> Coproporphyrinogen I + 4 CO2 (R04972, EC 4.1.1.37). Catalysed by uroporphyrinogen decarboxylase: hemE.
  Heme <=> Heme O. Heme + H2O + trans,trans-Farnesyl diphosphate <=> Heme O + Diphosphate (R07411, EC 2.5.1.141). Catalysed by heme o synthase: AFK62_05070.
  3-Phospho-D-glycerate <=> 3-Phospho-D-glyceroyl phosphate. ATP + 3-Phospho-D-glycerate <=> ADP + 3-Phospho-D-glyceroyl phosphate (R01512, EC 2.7.2.3). Catalysed by phosphoglycerate kinase: AFK62_16255.
  3-Phospho-D-glycerate <=> 3-Phosphonooxypyruvate. 3-Phospho-D-glycerate + NAD+ <=> 3-Phosphonooxypyruvate + NADH + H+ (R01513, EC 1.1.1.95). Catalysed by D-3-phosphoglycerate dehydrogenase / 2-oxoglutarate reductase: AFK62_16220.
  L-Serine <=> Pyruvate. L-Serine <=> Pyruvate + Ammonia (R00220, EC 4.3.1.17, 4.3.1.19). Catalysed by L-serine dehydratase: AFK62_11365, AFK62_15820; threonine dehydratase: AFK62_01225.
  L-Serine <=> O-Phospho-L-serine. O-Phospho-L-serine + H2O <=> L-Serine + Orthophosphate (R00582, EC 3.1.3.3). Catalysed by phosphoserine phosphatase: serB (AFK62_03145).
  O-Phospho-L-serine <=> 3-Phosphonooxypyruvate. O-Phospho-L-serine + 2-Oxoglutarate <=> 3-Phosphonooxypyruvate + L-Glutamate (R04173, EC 2.6.1.52). Catalysed by phosphoserine aminotransferase: AFK62_06995.
  L-Serine <=> L-Cysteine. L-Serine + Hydrogen sulfide <=> L-Cysteine + H2O (R00891, EC 4.2.1.22). Catalysed by cystathionine beta-synthase: AFK62_05475.
  L-Serine <=> L-Cystathionine. L-Serine + L-Homocysteine <=> L-Cystathionine + H2O (R01290, EC 4.2.1.22). Catalysed by cystathionine beta-synthase: AFK62_05475.
  L-Cystathionine <=> L-Cysteine. L-Cystathionine + H2O <=> L-Cysteine + Ammonia + 2-Oxobutanoate (R01001, EC 4.4.1.1). Catalysed by cystathionine gamma-lyase: AFK62_05480.
  L-Cystathionine <=> L-Homocysteine. L-Cystathionine + H2O <=> L-Homocysteine + Ammonia + Pyruvate (R01286, EC 4.4.1.13). Catalysed by cysteine-S-conjugate beta-lyase: AFK62_17050; cysteine-S-conjugate beta-lyase: AFK62_09105, AFK62_11665.
  L-Homocysteine <=> L-Methionine. 5-Methyltetrahydrofolate + L-Homocysteine <=> Tetrahydrofolate + L-Methionine (R00946, EC 2.1.1.13). Catalysed by 5-methyltetrahydrofolate--homocysteine methyltransferase: metH (AFK62_18030).
  2-(2'-Methylthio)ethylmalic acid <=> 3-(2'-Methylthio)ethylmalic acid (R08620, EC 4.2.1.170). Catalysed by 3-isopropylmalate/(R)-2-methylmalate dehydratase large subunit: AFK62_03585.
  2-Oxo-5-methylthiopentanoic acid <=> Homomethionine. 2-Oxo-5-methylthiopentanoic acid + L-Amino acid <=> Homomethionine + 2-Oxo acid (R08622, EC 2.6.1.-). Catalysed by branched-chain amino acid aminotransferase: AFK62_01215.
  L-Homocysteine <=> L-Methionine. 5-Methyltetrahydropteroyltri-L-glutamate + L-Homocysteine <=> Tetrahydropteroyltri-L-glutamate + L-Methionine (R04405, EC 2.1.1.14). Catalysed by 5-methyltetrahydropteroyltriglutamate--homocysteine methyltransferase: AFK62_01480.
  L-Homocysteine <=> L-Methionine. S-Methyl-L-methionine + L-Homocysteine <=> 2 L-Methionine (R11063, EC 2.1.1.10). Catalysed by homocysteine S-methyltransferase: AFK62_04745.
  D-Glycerate <=> 2-Phospho-D-glycerate. D-Glycerate + ATP <=> 2-Phospho-D-glycerate + ADP (R08572, EC 2.7.1.165). Catalysed by glycerate 2-kinase: AFK62_05380.
  2-Phospho-D-glycerate <=> Phosphoenolpyruvate. 2-Phospho-D-glycerate <=> Phosphoenolpyruvate + H2O (R00658, EC 4.2.1.11). Catalysed by enolase 1/2/3: eno (AFK62_15755).
  2-Phospho-D-glycerate <=> 3-Phospho-D-glycerate (R01518, EC 5.4.2.11, 5.4.2.12). Catalysed by 2,3-bisphosphoglycerate-dependent phosphoglycerate mutase: gpmA (AFK62_06260); 2,3-bisphosphoglycerate-independent phosphoglycerate mutase: AFK62_19520; 2,3-bisphosphoglycerate-dependent phosphoglycerate mutase: AFK62_03235.
  Ammonia <=> Carbamoyl phosphate. ATP + Ammonia + HCO3- <=> ADP + Carbamoyl phosphate + H2O (R00150, EC 2.7.2.2). Catalysed by carbamate kinase: AFK62_02620.
  Ammonia <=> L-Glutamine. L-Glutamine + H2O <=> L-Glutamate + Ammonia (R00256, EC 3.5.1.2, 6.3.5.5). Catalysed by glutaminase: AFK62_09740; carbamoyl-phosphate synthase large subunit: carB; carbamoyl-phosphate synthase small subunit: AFK62_03435.
  L-Proline <=> (S)-1-Pyrroline-5-carboxylate. L-Proline + NAD+ <=> (S)-1-Pyrroline-5-carboxylate + NADH + H+ (R01248, EC 1.5.1.2). Catalysed by pyrroline-5-carboxylate reductase: AFK62_04855.
  L-Proline <=> (S)-1-Pyrroline-5-carboxylate. L-Proline + NADP+ <=> (S)-1-Pyrroline-5-carboxylate + NADPH + H+ (R01251, EC 1.5.1.2). Catalysed by pyrroline-5-carboxylate reductase: AFK62_04855.
  L-Proline <=> (S)-1-Pyrroline-5-carboxylate. L-Proline + Quinone <=> (S)-1-Pyrroline-5-carboxylate + Hydroquinone (R01253, EC 1.5.5.2). Catalysed by RHH-type transcriptional regulator, proline utilization regulon repressor / proline dehydrogenase / delta 1-pyrroline-5-carboxylate dehydrogenase: putA (AFK62_07365).
  ATP + Glycerol <=> ADP + sn-Glycerol 3-phosphate (R00847, EC 2.7.1.30). Catalysed by glycerol kinase: glpK (AFK62_00985).
  Links Glycerol and Glycerone. Glycerol + NAD+ <=> Glycerone + NADH + H+ (R01034, EC 1.1.1.6). Catalysed by glycerol dehydrogenase: gldA (AFK62_02830).
  ATP + Glycerone <=> ADP + Glycerone phosphate (R01011, EC 2.7.1.29). Catalysed by glycerone kinase: AFK62_02700.
  Phosphatidate <=> CDP-diacylglycerol. CDP-diacylglycerol + H2O <=> CMP + Phosphatidate (R01797, EC 3.6.1.26). Catalysed by CDP-diacylglycerol pyrophosphatase: AFK62_19455.
  CDP-diacylglycerol <=> Phosphatidylserine. CDP-diacylglycerol + L-Serine <=> CMP + Phosphatidylserine (R01800, EC 2.7.8.8). Catalysed by CDP-diacylglycerol---serine O-phosphatidyltransferase: pssA (AFK62_15040).
  Phosphatidylserine <=> Phosphatidylethanolamine. Phosphatidylserine <=> Phosphatidylethanolamine + CO2 (R02055, EC 4.1.1.65). Catalysed by phosphatidylserine decarboxylase: psd (AFK62_17550).
  Phosphatidate <=> CDP-diacylglycerol. CTP + Phosphatidate <=> Diphosphate + CDP-diacylglycerol (R01799, EC 2.7.7.41). Catalysed by phosphatidate cytidylyltransferase: cdsA (AFK62_04040).
  Phosphatidate <=> 1-Acyl-sn-glycerol 3-phosphate. Phosphatidate + CoA <=> 1-Acyl-sn-glycerol 3-phosphate + Acyl-CoA (R02241, EC 2.3.1.51). Catalysed by 1-acyl-sn-glycerol-3-phosphate acyltransferase: AFK62_16385.
